One subsystem of A. niger genome-scale model (spabinger/memosys), a genome-scale metabolic model of Saccharomyces cerevisiae: 5 reactions.

reaction | equation | compartment | EC | gene rule | PMID
Acetolactate synthase | 2-Oxobutanoate + Pyruvate => 2-Aceto-2-hydroxy butyrate + CO2 | mitochondrion | 2.2.1.6 | - | -
Ketol-acid reductoisomerase | 2-Aceto-2-hydroxy butyrate + NADPH => (R)-2,3-dihydroxy-3-methylbutanoate + NADP+ | mitochondrion | 1.1.1.86 | - | -
Dihydroxy acid dehydratase | (R)-2,3-dihydroxy-3-methylbutanoate => H2O + 3-Methyl-2-oxobutanoate | mitochondrion | 4.2.1.9 | - | -
Branched chain amino acid aminotransferase | L-Glutamate + 3-Methyl-2-oxobutanoate <=> 2-Oxoglutarate + L-Isoleucine | mitochondrion | 2.6.1.42 | - | -
Branched chain amino acid aminotransferase | L-Glutamate + 3-Methyl-2-oxobutanoate <=> 2-Oxoglutarate + L-Isoleucine | cytoplasm | 2.6.1.42 | - | -

Subsystem: Isoleucine biosynthesis